One subsystem of output_pathwaytools_ec042 (PaulineGHG/aucomana), a genome-scale metabolic model of an organism or community that the file does not name: 6 reactions and 5 genes.

reaction | equation | compartment | EC | gene rule | PMID
anthranilate synthase | chorismate + L-glutamine ⇌ H+ + anthranilate + L-glutamate + pyruvate | cytosol | - | (EC042_1390) or (EC042_1389) | -
anthranilate synthase component II [includes: glutamine amidotransferase; anthranilate phosphoribosyltransferase] | N-(5-phosphoribosyl)-anthranilate + diphosphate ⇌ anthranilate + 5-phospho-α-D-ribose 1-diphosphate | cytosol | - | EC042_1389 | -
tryptophan biosynthesis protein [includes: indole-3-glycero phosphate synthase; N-(5'-phospho ribosyl)anthranilate isomerase] | N-(5-phosphoribosyl)-anthranilate → 1-(2-carboxyphenylamino)-1-deoxy-D-ribulose 5-phosphate | cytosol | - | EC042_1388 | -
tryptophan biosynthesis protein [includes: indole-3-glycero phosphate synthase; N-(5'-phospho ribosyl)anthranilate isomerase] | H+ + 1-(2-carboxyphenylamino)-1-deoxy-D-ribulose 5-phosphate → (1S,2R)-1-C-(indol-3-yl)glycerol 3-phosphate + CO2 + H2O | cytosol | - | EC042_1388 | -
tryptophan synthase | (1S,2R)-1-C-(indol-3-yl)glycerol 3-phosphate ⇌ indole + D-glyceraldehyde 3-phosphate | cytosol | - | (EC042_1386) or (EC042_1387) | -
tryptophan synthase | L-serine + indole → L-tryptophan + H2O | cytosol | - | (EC042_1386) or (EC042_1387) | -

Subsystem: L-tryptophan biosynthesis